One subsystem of 1946334.0 (lanl/friendlyNets), a genome-scale metabolic model of Chthonomonas sp. UBA2387: 18 reactions and 12 genes.
The model file names no subsystems; reactions are grouped by the subsystem or pathway that their identifiers have in BiGG, VMH, KEGG or MetaCyc, so a group may be only a fragment of its pathway.

reaction | equation | compartment | EC | gene rule | PMID
phosphoenolpyruvate:D-arabinose-5-phosphate C-(1-carboxyvinyl)transferase (phosphate-hydrolysing, 2-carboxy-2-oxoethyl-forming) | Phosphoenolpyruvate + H2O + D-Arabinose5-phosphate → 3-Deoxy-D-manno-octulosonate8-phosphate + Phosphate | cytosol | 2.5.1.55, 4.1.2.16 | MBL8047806.1 | -
3-Deoxy-D-manno-octulosonate-8-phosphate 8-phosphohydrolase | H2O + 3-Deoxy-D-manno-octulosonate8-phosphate → Phosphate + KDO | cytosol | 3.1.3.45 | - | -
CTP:3-deoxy-D-manno-octulosonate cytidylyltransferase | KDO + CTP → CMP-KDO + PPi + H+ | cytosol | 2.7.7.38 | MBL8047927.1 | -
CMP-3-deoxy-D-manno-oct-2-ulosonate:(KDO)-lipid IVA 3-deoxy-D-manno-oct-2-ulosonate transferase | KDO-lipid IV(A) + CMP-KDO ⇌ CMP + H+ + kdo2-lipid iva | cytosol | 2.4.99.13 | MBL8048568.1 | -
Endotoxin Synthesis (lauroyl transferase) | kdo2-lipid iva + Dodecanoyl-ACP → Lauroyl-KDO2-lipid IV(A) + ACP | cytosol | 2.3.1.-, 2.3.1.241 | MBL8048872.1 | -
Endotoxin Synthesis (myristoyl transferase) | Lauroyl-KDO2-lipid IV(A) + Myristoyl-ACP → kdo2-lipid a + ACP | cytosol | 2.3.1.- | - | -
CMP-3-deoxy-D-manno-oct-2-ulosonate:lipid IVA 3-deoxy-D-manno-oct-2-ulosonate transferase | CMP-KDO + Lipid IV(A) ⇌ CMP + H+ + KDO-lipid IV(A) | cytosol | 2.4.99.12 | MBL8048568.1 | -
(R)-3-Hydroxytetradecanoly-[acyl-carrier-protein]:UDP-N-acetyl-glucosamine 3-O-(3-hydroxytetradecanoyl)transferase | UDP-N-acetylglucosamine + H+ + HMA → UDP-3-O-(beta-hydroxymyristoyl)-N-acetylglucosamine + ACP | cytosol | 2.3.1.129 | MBL8047537.1 or MBL8047285.1 | -
UDP-3-O-[(3R)-3-hydroxymyristoyl]-N-acetylglucosamine amidohydrolase | UDP-3-O-(beta-hydroxymyristoyl)-N-acetylglucosamine + H2O ⇌ Acetate + UDP-3-O-(beta-hydroxymyristoyl)-D-glucosamine | cytosol | 3.5.1.108 | MBL8048537.1 | -
(3R)-3-hydroxymyristoyl-[acyl-carrier protein]:UDP-3-O-[(3R)-3-hydroxymyristoyl]-alpha-D-glucosamine N-acetyltransferase | UDP-3-O-(beta-hydroxymyristoyl)-D-glucosamine + HMA → UDP-2,3-bis(3-hydroxytetradecanoyl)glucosamine + ACP | cytosol | 2.3.1.191 | MBL8048207.1 or MBL8048536.1 | -
UDP-2,3-bis(3-hydroxytetradecanoyl)glucosamine:2,3-bis-(3-hydroxytetradecanoyl)-alpha-D-glucosaminyl-1-phosphate 2,3-bis(3-hydroxytetradecanoyl)-glucosaminyltransferase | UDP-2,3-bis(3-hydroxytetradecanoyl)glucosamine + Lipid X ⇌ UDP + Lipid A disaccharide | cytosol | 2.4.1.182 | MBL8047286.1 | -
ATP:2,3,2',3'-tetrakis(3-hydroxytetradecanoyl)-D-glucosaminyl-beta-D-1,6-glucosaminyl-alpha-phosphate 4-O'-phosphotransferase | Lipid A disaccharide + ATP → Lipid IV(A) + ADP + H+ | cytosol | 2.7.1.130 | MBL8048873.1 | -
UDP-2,3-bis[(3R)-3-hydroxymyristoyl]-alpha-D-glucosamine 2,3-bis[(3R)-3-hydroxymyristoyl]-beta-D-glucosaminyl 1-phosphate phosphohydrolase | H2O + UDP-2,3-bis(3-hydroxytetradecanoyl)glucosamine → 2 H+ + UMP + Lipid X | cytosol | 3.6.1.54 | - | -
D-glycero-beta-D-manno-heptose-7-phosphate aldose-ketose-isomerase | Sedoheptulose7-phosphate → D-Glycero-D-manno-heptose7-phosphate | cytosol | 5.3.1.28 | - | -
ATP:D-glycero-beta-D-manno-heptose 7-phosphate 1-phosphotransferase | D-Glycero-D-manno-heptose7-phosphate + ATP → ADP + H+ + D-Glycero-D-manno-heptose1-7-bisphosphate | cytosol | 2.7.1.167 | - | -
D-glycero-beta-D-manno-heptose 1,7-bisphosphate 7-phosphohydrolase | D-Glycero-D-manno-heptose1-7-bisphosphate + H2O → D-Glycero-D-manno-heptose1-phosphate + Phosphate | cytosol | 3.1.3.82 | MBL8048646.1 | -
ATP:D-glycero-beta-D-manno-heptose 1-phosphate adenylyltransferase | ATP + D-Glycero-D-manno-heptose1-phosphate → ADP-D-glycero-D-manno-heptose + PPi | cytosol | 2.7.7.70 | - | -
ADP-D-glycero-D-manno-heptose 6-epimerase | ADP-D-glycero-D-manno-heptose → ADP-L-glycero-D-manno-heptose | cytosol | 5.1.3.20 | - | -

Genes: MBL8048873.1, MBL8047806.1, MBL8048646.1, MBL8047286.1, MBL8048207.1, MBL8048536.1, MBL8048537.1, MBL8047927.1, MBL8048872.1, MBL8048568.1, MBL8047537.1, MBL8047285.1

Subsystem: Lipopolysaccharide biosynthesis